Biosynthesis of amino acids - Devosia polycyclovorans
KEGG pathway dpv01230
Organism: Devosia polycyclovorans (Prokaryotes > Bacteria > Alphaproteobacteria > Devosia)
Projected from a reference pathway through KEGG orthologs, so not all of it need apply to this organism.
Class: Pathway map

[Valine/isoleucine biosynthesis, pyruvate => valine / 2-oxobutanoate => isoleucine (module M00019, complete in this genome)]
Step 1: Pyruvate => (S)-2-Acetolactate. (S)-2-Acetolactate + CO2 <=> 2 Pyruvate (R00226, EC 2.2.1.6). Catalysed by acetolactate synthase I/II/III large subunit: ACE4RL_09340; acetolactate synthase I/III small subunit: ilvN (ACE4RL_09345).
Step 2: (S)-2-Acetolactate <=> 3-Hydroxy-3-methyl-2-oxobutanoic acid (R05071, EC 1.1.1.86). Catalysed by ketol-acid reductoisomerase: ilvC (ACE4RL_09395).
Step 3: 3-Hydroxy-3-methyl-2-oxobutanoic acid => (R)-2,3-Dihydroxy-3-methylbutanoate. (R)-2,3-Dihydroxy-3-methylbutanoate + NADP+ <=> 3-Hydroxy-3-methyl-2-oxobutanoic acid + NADPH + H+ (R04440, EC 1.1.1.86). Catalysed by ketol-acid reductoisomerase: ilvC.
* Alternative to steps 2-3: (S)-2-Acetolactate => (R)-2,3-Dihydroxy-3-methylbutanoate. (R)-2,3-Dihydroxy-3-methylbutanoate + NADP+ <=> (S)-2-Acetolactate + NADPH + H+ (R04439, EC 1.1.1.86). Catalysed by ketol-acid reductoisomerase: ilvC.
Step 4: (R)-2,3-Dihydroxy-3-methylbutanoate => 3-Methyl-2-oxobutanoic acid. (R)-2,3-Dihydroxy-3-methylbutanoate <=> 3-Methyl-2-oxobutanoic acid + H2O (R04441, EC 4.2.1.9). Catalysed by dihydroxy-acid dehydratase: ilvD (ACE4RL_04355).
Step 5: 3-Methyl-2-oxobutanoic acid <=> L-Valine. L-Valine + 2-Oxoglutarate <=> 3-Methyl-2-oxobutanoic acid + L-Glutamate (R01214, EC 2.6.1.42). Catalysed by branched-chain amino acid aminotransferase: ACE4RL_08110.
Step 6: New starting compound: 2-Oxobutanoate => (S)-2-Aceto-2-hydroxybutanoate. Pyruvate + 2-Oxobutanoate <=> (S)-2-Aceto-2-hydroxybutanoate + CO2 (R08648, EC 2.2.1.6). Catalysed by acetolactate synthase I/II/III large subunit: ACE4RL_09340; acetolactate synthase I/III small subunit: ilvN.
Step 7: (S)-2-Aceto-2-hydroxybutanoate <=> (R)-3-Hydroxy-3-methyl-2-oxopentanoate (R05069, EC 1.1.1.86). Catalysed by ketol-acid reductoisomerase: ilvC.
Step 8: (R)-3-Hydroxy-3-methyl-2-oxopentanoate => (R)-2,3-Dihydroxy-3-methylpentanoate. (R)-2,3-Dihydroxy-3-methylpentanoate + NADP+ <=> (R)-3-Hydroxy-3-methyl-2-oxopentanoate + NADPH + H+ (R05068, EC 1.1.1.86). Catalysed by ketol-acid reductoisomerase: ilvC.
Step 9: (R)-2,3-Dihydroxy-3-methylpentanoate => (S)-3-Methyl-2-oxopentanoic acid. (R)-2,3-Dihydroxy-3-methylpentanoate <=> (S)-3-Methyl-2-oxopentanoic acid + H2O (R05070, EC 4.2.1.9). Catalysed by dihydroxy-acid dehydratase: ilvD.
Step 10: (S)-3-Methyl-2-oxopentanoic acid <=> L-Isoleucine. L-Isoleucine + 2-Oxoglutarate <=> (S)-3-Methyl-2-oxopentanoic acid + L-Glutamate (R02199, EC 2.6.1.42). Catalysed by branched-chain amino acid aminotransferase: ACE4RL_08110.

[Lysine biosynthesis, succinyl-DAP pathway, aspartate => lysine (module M00016, complete in this genome)]
Step 1: L-Aspartate => 4-Phospho-L-aspartate. ATP + L-Aspartate <=> ADP + 4-Phospho-L-aspartate (R00480, EC 2.7.2.4). Catalysed by aspartate kinase: ACE4RL_04385, ACE4RL_14035.
Step 2: 4-Phospho-L-aspartate => L-Aspartate 4-semialdehyde. L-Aspartate 4-semialdehyde + Orthophosphate + NADP+ <=> 4-Phospho-L-aspartate + NADPH + H+ (R02291, EC 1.2.1.11). Catalysed by aspartate-semialdehyde dehydrogenase: ACE4RL_02845.
Step 3: L-Aspartate 4-semialdehyde => (2S,4S)-4-Hydroxy-2,3,4,5-tetrahydrodipicolinate. L-Aspartate 4-semialdehyde + Pyruvate <=> (2S,4S)-4-Hydroxy-2,3,4,5-tetrahydrodipicolinate + H2O (R10147, EC 4.3.3.7). Catalysed by 4-hydroxy-tetrahydrodipicolinate synthase: ACE4RL_06495, dapA (ACE4RL_13950).
Step 4: (2S,4S)-4-Hydroxy-2,3,4,5-tetrahydrodipicolinate => 2,3,4,5-Tetrahydrodipicolinate. 2,3,4,5-Tetrahydrodipicolinate + NAD+ + H2O <=> (2S,4S)-4-Hydroxy-2,3,4,5-tetrahydrodipicolinate + NADH + H+ (R04198, EC 1.17.1.8). Catalysed by 4-hydroxy-tetrahydrodipicolinate reductase: dapB (ACE4RL_02455). Alternatively: 2,3,4,5-Tetrahydrodipicolinate + NADP+ + H2O <=> (2S,4S)-4-Hydroxy-2,3,4,5-tetrahydrodipicolinate + NADPH + H+ (R04199, EC 1.17.1.8). Catalysed by 4-hydroxy-tetrahydrodipicolinate reductase: dapB.
Step 5: 2,3,4,5-Tetrahydrodipicolinate => N-Succinyl-2-L-amino-6-oxoheptanedioate. Succinyl-CoA + 2,3,4,5-Tetrahydrodipicolinate + H2O <=> CoA + N-Succinyl-2-L-amino-6-oxoheptanedioate (R04365, EC 2.3.1.117). Catalysed by 2,3,4,5-tetrahydropyridine-2,6-dicarboxylate N-succinyltransferase: dapD (ACE4RL_17595).
Step 6: N-Succinyl-2-L-amino-6-oxoheptanedioate => N-Succinyl-LL-2,6-diaminoheptanedioate. N-Succinyl-LL-2,6-diaminoheptanedioate + 2-Oxoglutarate <=> N-Succinyl-2-L-amino-6-oxoheptanedioate + L-Glutamate (R04475, EC 2.6.1.17). Catalysed by acetylornithine/N-succinyldiaminopimelate aminotransferase: ACE4RL_00215.
Step 7: N-Succinyl-LL-2,6-diaminoheptanedioate => LL-2,6-Diaminoheptanedioate. N-Succinyl-LL-2,6-diaminoheptanedioate + H2O <=> Succinate + LL-2,6-Diaminoheptanedioate (R02734, EC 3.5.1.18). Catalysed by succinyl-diaminopimelate desuccinylase: dapE (ACE4RL_17585).
Step 8: LL-2,6-Diaminoheptanedioate <=> meso-2,6-Diaminoheptanedioate (R02735, EC 5.1.1.7). Catalysed by diaminopimelate epimerase: dapF (ACE4RL_04055).
Step 9: meso-2,6-Diaminoheptanedioate => L-Lysine. meso-2,6-Diaminoheptanedioate <=> L-Lysine + CO2 (R00451, EC 4.1.1.20). Catalysed by diaminopimelate decarboxylase: lysA (ACE4RL_03740).

[Histidine biosynthesis, PRPP => histidine (module M00026, complete in this genome)]
Step 1: 5-Phospho-alpha-D-ribose 1-diphosphate => 1-(5-Phospho-D-ribosyl)-ATP. 1-(5-Phospho-D-ribosyl)-ATP + Diphosphate <=> ATP + 5-Phospho-alpha-D-ribose 1-diphosphate (R01071, EC 2.4.2.17). Catalysed by ATP phosphoribosyltransferase: hisG (ACE4RL_16915); ATP phosphoribosyltransferase regulatory subunit: ACE4RL_16920.
Step 2: 1-(5-Phospho-D-ribosyl)-ATP => Phosphoribosyl-AMP. 1-(5-Phospho-D-ribosyl)-ATP + H2O <=> Phosphoribosyl-AMP + Diphosphate (R04035, EC 3.6.1.31). Catalysed by phosphoribosyl-ATP pyrophosphohydrolase: ACE4RL_02470.
Step 3: Phosphoribosyl-AMP => 5-(5-Phospho-D-ribosylaminoformimino)-1-(5-phosphoribosyl)-imidazole-4-carboxamide. Phosphoribosyl-AMP + H2O <=> 5-(5-Phospho-D-ribosylaminoformimino)-1-(5-phosphoribosyl)-imidazole-4-carboxamide (R04037, EC 3.5.4.19). Catalysed by phosphoribosyl-AMP cyclohydrolase: hisI (ACE4RL_10305).
Step 4: 5-(5-Phospho-D-ribosylaminoformimino)-1-(5-phosphoribosyl)-imidazole-4-carboxamide <=> N-(5'-Phospho-D-1'-ribulosylformimino)-5-amino-1-(5''-phospho-D-ribosyl)-4-imidazolecarboxamide (R04640, EC 5.3.1.16). Catalysed by phosphoribosylformimino-5-aminoimidazole carboxamide ribotide isomerase: hisA (ACE4RL_02485).
Step 5: N-(5'-Phospho-D-1'-ribulosylformimino)-5-amino-1-(5''-phospho-D-ribosyl)-4-imidazolecarboxamide => D-erythro-1-(Imidazol-4-yl)glycerol 3-phosphate. N-(5'-Phospho-D-1'-ribulosylformimino)-5-amino-1-(5''-phospho-D-ribosyl)-4-imidazolecarboxamide + L-Glutamine <=> D-erythro-1-(Imidazol-4-yl)glycerol 3-phosphate + 1-(5'-Phosphoribosyl)-5-amino-4-imidazolecarboxamide + L-Glutamate (R04558, EC 4.3.2.10). Catalysed by imidazole glycerol-phosphate synthase subunit HisF: hisF (ACE4RL_02475), hisF (ACE4RL_17320); imidazole glycerol-phosphate synthase subunit HisH: hisH (ACE4RL_02490), hisH (ACE4RL_17315).
Step 6: D-erythro-1-(Imidazol-4-yl)glycerol 3-phosphate => 3-(Imidazol-4-yl)-2-oxopropyl phosphate. D-erythro-1-(Imidazol-4-yl)glycerol 3-phosphate <=> 3-(Imidazol-4-yl)-2-oxopropyl phosphate + H2O (R03457, EC 4.2.1.19). Catalysed by imidazoleglycerol-phosphate dehydratase: hisB (ACE4RL_02500).
Step 7: 3-(Imidazol-4-yl)-2-oxopropyl phosphate => L-Histidinol phosphate. L-Histidinol phosphate + 2-Oxoglutarate <=> 3-(Imidazol-4-yl)-2-oxopropyl phosphate + L-Glutamate (R03243, EC 2.6.1.9). Catalysed by histidinol-phosphate aminotransferase: ACE4RL_03790, ACE4RL_09460.
Step 8: L-Histidinol phosphate => L-Histidinol. L-Histidinol phosphate + H2O <=> L-Histidinol + Orthophosphate (R03013, EC 3.1.3.15). Catalysed by histidinol-phosphatase: ACE4RL_05065.
Step 9: L-Histidinol => L-Histidinal. L-Histidinol + NAD+ <=> L-Histidinal + NADH + H+ (R03012, EC 1.1.1.23). Catalysed by histidinol dehydrogenase: hisD (ACE4RL_17270).
Step 10: L-Histidinal => L-Histidine. L-Histidinal + H2O + NAD+ <=> L-Histidine + NADH + H+ (R01163, EC 1.1.1.23). Catalysed by histidinol dehydrogenase: hisD.

[Shikimate pathway, phosphoenolpyruvate + erythrose-4P => chorismate (module M00022, complete in this genome)]
Step 1: Phosphoenolpyruvate + D-Erythrose 4-phosphate => 2-Dehydro-3-deoxy-D-arabino-heptonate 7-phosphate. Phosphoenolpyruvate + D-Erythrose 4-phosphate + H2O <=> 2-Dehydro-3-deoxy-D-arabino-heptonate 7-phosphate + Orthophosphate (R01826, EC 2.5.1.54). Catalysed by 3-deoxy-7-phosphoheptulonate synthase: ACE4RL_08135, ACE4RL_15050.
Step 2: 2-Dehydro-3-deoxy-D-arabino-heptonate 7-phosphate => 3-Dehydroquinate. 2-Dehydro-3-deoxy-D-arabino-heptonate 7-phosphate <=> 3-Dehydroquinate + Orthophosphate (R03083, EC 4.2.3.4). Catalysed by 3-dehydroquinate synthase: aroB (ACE4RL_04240).
Step 3: 3-Dehydroquinate => 3-Dehydroshikimate. 3-Dehydroquinate <=> 3-Dehydroshikimate + H2O (R03084, EC 4.2.1.10). Catalysed by 3-dehydroquinate dehydratase II: aroQ (ACE4RL_11770).
Step 4: 3-Dehydroshikimate => Shikimate. Shikimate + NADP+ <=> 3-Dehydroshikimate + NADPH + H+ (R02413, EC 1.1.1.25). Catalysed by shikimate dehydrogenase: ACE4RL_02555.
Step 5: Shikimate => Shikimate 3-phosphate. ATP + Shikimate <=> ADP + Shikimate 3-phosphate (R02412, EC 2.7.1.71). Catalysed by shikimate kinase: ACE4RL_04235.
Step 6: Shikimate 3-phosphate => 5-O-(1-Carboxyvinyl)-3-phosphoshikimate. Phosphoenolpyruvate + Shikimate 3-phosphate <=> Orthophosphate + 5-O-(1-Carboxyvinyl)-3-phosphoshikimate (R03460, EC 2.5.1.19). Catalysed by 3-phosphoshikimate 1-carboxyvinyltransferase: aroA (ACE4RL_12655).
Step 7: 5-O-(1-Carboxyvinyl)-3-phosphoshikimate => Chorismate. 5-O-(1-Carboxyvinyl)-3-phosphoshikimate <=> Chorismate + Orthophosphate (R01714, EC 4.2.3.5). Catalysed by chorismate synthase: aroC (ACE4RL_16160).

[Tryptophan biosynthesis, chorismate => tryptophan (module M00023, complete in this genome)]
Step 1: Chorismate => Anthranilate. Chorismate + Ammonia <=> Anthranilate + Pyruvate + H2O (R00985, EC 4.1.3.27). Catalysed by anthranilate synthase component I: trpE (ACE4RL_12315); anthranilate synthase component II: ACE4RL_12320. Alternatively: Chorismate + L-Glutamine <=> Anthranilate + Pyruvate + L-Glutamate (R00986, EC 4.1.3.27). Catalysed by anthranilate synthase component I: trpE; anthranilate synthase component II: ACE4RL_12320.
Step 2: Anthranilate => N-(5-Phospho-D-ribosyl)anthranilate. N-(5-Phospho-D-ribosyl)anthranilate + Diphosphate <=> Anthranilate + 5-Phospho-alpha-D-ribose 1-diphosphate (R01073, EC 2.4.2.18). Catalysed by anthranilate phosphoribosyltransferase: trpD (ACE4RL_12325).
Step 3: N-(5-Phospho-D-ribosyl)anthranilate <=> 1-(2-Carboxyphenylamino)-1-deoxy-D-ribulose 5-phosphate (R03509, EC 5.3.1.24). Catalysed by phosphoribosylanthranilate isomerase: ACE4RL_02030.
Step 4: 1-(2-Carboxyphenylamino)-1-deoxy-D-ribulose 5-phosphate => Indoleglycerol phosphate. 1-(2-Carboxyphenylamino)-1-deoxy-D-ribulose 5-phosphate <=> Indoleglycerol phosphate + CO2 + H2O (R03508, EC 4.1.1.48). Catalysed by indole-3-glycerol phosphate synthase: trpC (ACE4RL_12330).
Step 5: Indoleglycerol phosphate => L-Tryptophan. L-Serine + Indoleglycerol phosphate <=> L-Tryptophan + D-Glyceraldehyde 3-phosphate + H2O (R02722, EC 4.2.1.20). Catalysed by tryptophan synthase alpha chain: trpA (ACE4RL_02040); tryptophan synthase beta chain: trpB (ACE4RL_02035).

[Glycolysis, core module involving three-carbon compounds (module M00002, complete in this genome)]
Step 1: Glycerone phosphate <=> D-Glyceraldehyde 3-phosphate. D-Glyceraldehyde 3-phosphate <=> Glycerone phosphate (R01015, EC 5.3.1.1). Catalysed by triosephosphate isomerase (TIM): tpiA (ACE4RL_12305).
Step 2: D-Glyceraldehyde 3-phosphate <=> 3-Phospho-D-glyceroyl phosphate. D-Glyceraldehyde 3-phosphate + Orthophosphate + NAD+ <=> 3-Phospho-D-glyceroyl phosphate + NADH + H+ (R01061, EC 1.2.1.12). Catalysed by glyceraldehyde 3-phosphate dehydrogenase (phosphorylating): gap (ACE4RL_05965).
Step 3: 3-Phospho-D-glyceroyl phosphate <=> 3-Phospho-D-glycerate. ATP + 3-Phospho-D-glycerate <=> ADP + 3-Phospho-D-glyceroyl phosphate (R01512, EC 2.7.2.3). Catalysed by phosphoglycerate kinase: ACE4RL_05950.
Step 4: 3-Phospho-D-glycerate <=> 2-Phospho-D-glycerate. 2-Phospho-D-glycerate <=> 3-Phospho-D-glycerate (R01518, EC 5.4.2.11). Catalysed by 2,3-bisphosphoglycerate-dependent phosphoglycerate mutase: ACE4RL_02450.
Step 5: 2-Phospho-D-glycerate <=> Phosphoenolpyruvate. 2-Phospho-D-glycerate <=> Phosphoenolpyruvate + H2O (R00658, EC 4.2.1.11). Catalysed by enolase 1/2/3: eno (ACE4RL_12265).
Step 6: Phosphoenolpyruvate => Pyruvate. ATP + Pyruvate <=> ADP + Phosphoenolpyruvate (R00200, EC 2.7.1.40). Catalysed by pyruvate kinase: pyk (ACE4RL_05260).

[Ornithine biosynthesis, glutamate => ornithine (module M00028, complete in this genome)]
Step 1: L-Glutamate => N-Acetyl-L-glutamate. Acetyl-CoA + L-Glutamate <=> CoA + N-Acetyl-L-glutamate (R00259, EC 2.3.1.1). Catalysed by glutamate N-acetyltransferase / amino-acid N-acetyltransferase: argJ (ACE4RL_04175).
Step 2: N-Acetyl-L-glutamate => N-Acetyl-L-glutamate 5-phosphate. ATP + N-Acetyl-L-glutamate <=> ADP + N-Acetyl-L-glutamate 5-phosphate (R02649, EC 2.7.2.8). Catalysed by acetylglutamate kinase: argB (ACE4RL_05885).
Step 3: N-Acetyl-L-glutamate 5-phosphate => N-Acetyl-L-glutamate 5-semialdehyde. N-Acetyl-L-glutamate 5-semialdehyde + Orthophosphate + NADP+ <=> N-Acetyl-L-glutamate 5-phosphate + NADPH + H+ (R03443, EC 1.2.1.38). Catalysed by N-acetyl-gamma-glutamyl-phosphate reductase: argC (ACE4RL_04105).
Step 4: N-Acetyl-L-glutamate 5-semialdehyde => N-Acetylornithine. N-Acetylornithine + 2-Oxoglutarate <=> N-Acetyl-L-glutamate 5-semialdehyde + L-Glutamate (R02283, EC 2.6.1.11). Catalysed by acetylornithine/N-succinyldiaminopimelate aminotransferase: ACE4RL_00215.
Step 5: N-Acetylornithine => L-Ornithine. N-Acetylornithine + L-Glutamate <=> L-Ornithine + N-Acetyl-L-glutamate (R02282, EC 2.3.1.35). Catalysed by glutamate N-acetyltransferase / amino-acid N-acetyltransferase: argJ.

[Pentose phosphate pathway, non-oxidative phase, fructose-6P => ribose-5P (module M00007, complete in this genome)]
Step 1: D-Fructose 6-phosphate + D-Glyceraldehyde 3-phosphate <=> D-Erythrose 4-phosphate + D-Xylulose 5-phosphate (R01067, EC 2.2.1.1). Catalysed by transketolase: tkt (ACE4RL_05970), ACE4RL_06680, ACE4RL_06685.
Step 2: D-Erythrose 4-phosphate + D-Fructose 6-phosphate <=> Sedoheptulose 7-phosphate + D-Glyceraldehyde 3-phosphate. Sedoheptulose 7-phosphate + D-Glyceraldehyde 3-phosphate <=> D-Erythrose 4-phosphate + D-Fructose 6-phosphate (R08575, EC 2.2.1.2). Catalysed by transaldolase: fsa (ACE4RL_16995).
Step 3: Sedoheptulose 7-phosphate + D-Glyceraldehyde 3-phosphate <=> D-Ribose 5-phosphate + D-Xylulose 5-phosphate (R01641, EC 2.2.1.1). Catalysed by transketolase: tkt, ACE4RL_06680, ACE4RL_06685.
Step 4: D-Xylulose 5-phosphate <=> D-Ribulose 5-phosphate. D-Ribulose 5-phosphate <=> D-Xylulose 5-phosphate (R01529, EC 5.1.3.1). Catalysed by ribulose-phosphate 3-epimerase: rpe (ACE4RL_10110).
Step 5: D-Ribulose 5-phosphate <=> D-Ribose 5-phosphate. D-Ribose 5-phosphate <=> D-Ribulose 5-phosphate (R01056, EC 5.3.1.6). Catalysed by ribose 5-phosphate isomerase A: rpiA (ACE4RL_15065); ribose 5-phosphate isomerase B: ACE4RL_03310.

[Serine biosynthesis, glycerate-3P => serine (module M00020, complete in this genome)]
Step 1: 3-Phospho-D-glycerate <=> 3-Phosphonooxypyruvate. 3-Phospho-D-glycerate + NAD+ <=> 3-Phosphonooxypyruvate + NADH + H+ (R01513, EC 1.1.1.95). Catalysed by D-3-phosphoglycerate dehydrogenase / 2-oxoglutarate reductase: serA (ACE4RL_05500).
Step 2: 3-Phosphonooxypyruvate <=> O-Phospho-L-serine. O-Phospho-L-serine + 2-Oxoglutarate <=> 3-Phosphonooxypyruvate + L-Glutamate (R04173, EC 2.6.1.52). Catalysed by phosphoserine aminotransferase: ACE4RL_05505.
Step 3: O-Phospho-L-serine => L-Serine. O-Phospho-L-serine + H2O <=> L-Serine + Orthophosphate (R00582, EC 3.1.3.3). Catalysed by phosphoserine phosphatase: serB (ACE4RL_09300).

[Citrate cycle, first carbon oxidation, oxaloacetate => 2-oxoglutarate (module M00010, complete in this genome)]
Step 1: Oxaloacetate + Acetyl-CoA => Citrate. Citrate + CoA <=> Acetyl-CoA + H2O + Oxaloacetate (R00351, EC 2.3.3.1, 2.3.3.5). Catalysed by citrate synthase: gltA (ACE4RL_12380), ACE4RL_16685, ACE4RL_16690; 2-methylcitrate synthase: prpC (ACE4RL_00745).
Step 2: Citrate => Isocitrate. Citrate <=> cis-Aconitate + H2O (R01325, EC 4.2.1.3). Catalysed by aconitate hydratase 2 / 2-methylisocitrate dehydratase: ACE4RL_05810; aconitate hydratase A / 2-methylisocitrate dehydratase: acnA (ACE4RL_02730). Then: Isocitrate <=> cis-Aconitate + H2O (R01900, EC 4.2.1.3). Catalysed by aconitate hydratase 2 / 2-methylisocitrate dehydratase: ACE4RL_05810; aconitate hydratase A / 2-methylisocitrate dehydratase: acnA. Alternatively: Citrate <=> Isocitrate (R01324, EC 4.2.1.3). Catalysed by aconitate hydratase 2 / 2-methylisocitrate dehydratase: ACE4RL_05810; aconitate hydratase A / 2-methylisocitrate dehydratase: acnA.
Step 3: Isocitrate => 2-Oxoglutarate. Isocitrate + NADP+ <=> Oxalosuccinate + NADPH + H+ (R01899, EC 1.1.1.42). Catalysed by isocitrate dehydrogenase: ACE4RL_09930. Then: Oxalosuccinate <=> 2-Oxoglutarate + CO2 (R00268, EC 1.1.1.42). Catalysed by isocitrate dehydrogenase: ACE4RL_09930. Alternatively: Isocitrate + NADP+ <=> 2-Oxoglutarate + CO2 + NADPH + H+ (R00267, EC 1.1.1.42). Catalysed by isocitrate dehydrogenase: ACE4RL_09930.

[Proline biosynthesis, glutamate => proline (module M00015, complete in this genome)]
Step 1: L-Glutamate => L-Glutamyl 5-phosphate. ATP + L-Glutamate <=> ADP + L-Glutamyl 5-phosphate (R00239, EC 2.7.2.11). Catalysed by glutamate 5-kinase: proB (ACE4RL_03000).
Step 2: L-Glutamyl 5-phosphate => L-Glutamate 5-semialdehyde. L-Glutamate 5-semialdehyde + Orthophosphate + NADP+ <=> L-Glutamyl 5-phosphate + NADPH + H+ (R03313, EC 1.2.1.41). Catalysed by glutamate-5-semialdehyde dehydrogenase: ACE4RL_02995.
Step 3: L-Glutamate 5-semialdehyde => (S)-1-Pyrroline-5-carboxylate. L-Glutamate 5-semialdehyde <=> (S)-1-Pyrroline-5-carboxylate + H2O (R03314). Non-enzymatic.
Step 4: (S)-1-Pyrroline-5-carboxylate => L-Proline. L-Proline + NADP+ <=> (S)-1-Pyrroline-5-carboxylate + NADPH + H+ (R01251, EC 1.5.1.2). Catalysed by pyrroline-5-carboxylate reductase: proC (ACE4RL_08100).

[Arginine biosynthesis, ornithine => arginine (module M00844, complete in this genome)]
Step 1: Carbamoyl phosphate + L-Ornithine => L-Citrulline. Carbamoyl phosphate + L-Ornithine <=> Orthophosphate + L-Citrulline (R01398, EC 2.1.3.3). Catalysed by ornithine carbamoyltransferase: argF (ACE4RL_00210).
Step 2: L-Citrulline + L-Aspartate => N-(L-Arginino)succinate. ATP + L-Citrulline + L-Aspartate <=> AMP + Diphosphate + N-(L-Arginino)succinate (R01954, EC 6.3.4.5). Catalysed by argininosuccinate synthase: ACE4RL_03870.
Step 3: N-(L-Arginino)succinate => L-Arginine + Fumarate. N-(L-Arginino)succinate <=> Fumarate + L-Arginine (R01086, EC 4.3.2.1). Catalysed by argininosuccinate lyase: argH (ACE4RL_03730).

[Cysteine biosynthesis, serine => cysteine (module M00021, complete in this genome)]
Step 1: L-Serine => O-Acetyl-L-serine. L-Serine + Acetyl-CoA <=> O-Acetyl-L-serine + CoA (R00586, EC 2.3.1.30). Catalysed by serine O-acetyltransferase: cysE (ACE4RL_10265).
Step 2: O-Acetyl-L-serine + Hydrogen sulfide => L-Cysteine. O-Acetyl-L-serine + Hydrogen sulfide <=> L-Cysteine + Acetate (R00897, EC 2.5.1.47). Catalysed by cysteine synthase: ACE4RL_13400.

[Methionine biosynthesis, aspartate => homoserine => methionine (module M00017, partly present)]
Step 1: L-Aspartate => 4-Phospho-L-aspartate. Reaction R00480 (ACE4RL_04385, ACE4RL_14035), as in step 1 of module M00016.
Step 2: 4-Phospho-L-aspartate => L-Aspartate 4-semialdehyde. Reaction R02291 (ACE4RL_02845), as in step 2 of module M00016.
Step 3: L-Aspartate 4-semialdehyde => L-Homoserine. L-Homoserine + NAD+ <=> L-Aspartate 4-semialdehyde + NADH + H+ (R01773, EC 1.1.1.3). Catalysed by homoserine dehydrogenase: ACE4RL_13580. Alternatively: L-Homoserine + NADP+ <=> L-Aspartate 4-semialdehyde + NADPH + H+ (R01775, EC 1.1.1.3). Catalysed by homoserine dehydrogenase: ACE4RL_13580.
Step 4: L-Homoserine => O-Succinyl-L-homoserine. Succinyl-CoA + L-Homoserine <=> CoA + O-Succinyl-L-homoserine (R01777, EC 2.3.1.46). Catalysed by homoserine O-succinyltransferase/O-acetyltransferase: metA (ACE4RL_09700).
Step 5: O-Succinyl-L-homoserine => L-Cystathionine. Reaction R03260. No gene is listed for this step.
Step 6: From the product of step 3: L-Homoserine => O-Phospho-L-homoserine. Reaction R01771. No gene is listed for this step.
Step 7: O-Phospho-L-homoserine => L-Cystathionine. Reaction R13363. No gene is listed for this step.
Step 8: L-Cystathionine => L-Homocysteine. L-Cystathionine + H2O <=> L-Homocysteine + Ammonia + Pyruvate (R01286, EC 4.4.1.13). Catalysed by cysteine-S-conjugate beta-lyase: metC (ACE4RL_13440).
Step 9: L-Homocysteine => L-Methionine. 5-Methyltetrahydrofolate + L-Homocysteine <=> Tetrahydrofolate + L-Methionine (R00946, EC 2.1.1.13). Catalysed by 5-methyltetrahydrofolate--homocysteine methyltransferase: metH (ACE4RL_12230).

[Isoleucine biosynthesis, pyruvate => 2-oxobutanoate (module M00535, partly present)]
Step 1: Pyruvate => (R)-2-Methylmalate. Reaction R07399. No gene is listed for this step.
Step 2: (R)-2-Methylmalate => 2-Methylmaleate. (R)-2-Methylmalate <=> 2-Methylmaleate + H2O (R03896, EC 4.2.1.35). Catalysed by 3-isopropylmalate/(R)-2-methylmalate dehydratase large subunit: leuC (ACE4RL_02665); 3-isopropylmalate/(R)-2-methylmalate dehydratase small subunit: leuD (ACE4RL_04100).
Step 3: 2-Methylmaleate => D-erythro-3-Methylmalate. 2-Methylmaleate + H2O <=> D-erythro-3-Methylmalate (R03898, EC 4.2.1.35). Catalysed by 3-isopropylmalate/(R)-2-methylmalate dehydratase large subunit: leuC; 3-isopropylmalate/(R)-2-methylmalate dehydratase small subunit: leuD.
Step 4: D-erythro-3-Methylmalate => 2-Oxobutanoate. 2-Oxobutanoate + CO2 + NADH + H+ <=> D-erythro-3-Methylmalate + NAD+ (R00994, EC 1.1.1.85). Catalysed by 3-isopropylmalate dehydrogenase: leuB (ACE4RL_04080).

[Further reactions]
* L-Threonine => 2-Oxobutanoate. L-Threonine <=> 2-Oxobutanoate + Ammonia (R00996, EC 4.3.1.19). Catalysed by threonine dehydratase: ilvA (ACE4RL_05865).
* L-Methionine => S-Adenosyl-L-methionine. Orthophosphate + Diphosphate + S-Adenosyl-L-methionine <=> ATP + L-Methionine + H2O (R00177, EC 2.5.1.6). Catalysed by S-adenosylmethionine synthetase: metK (ACE4RL_01875).
* S-Adenosyl-L-homocysteine => S-Ribosyl-L-homocysteine. S-Adenosyl-L-homocysteine + H2O <=> S-Ribosyl-L-homocysteine + Adenine (R00194, EC 3.2.2.9). Catalysed by adenosylhomocysteine nucleosidase: ACE4RL_11700.
* L-Arginine => L-Ornithine + Urea. L-Arginine + H2O <=> L-Ornithine + Urea (R00551, EC 3.5.3.1). Catalysed by arginase: rocF (ACE4RL_13610).
* O-Phospho-L-homoserine => L-Threonine. O-Phospho-L-homoserine + H2O <=> L-Threonine + Orthophosphate (R01466, EC 4.2.3.1). Catalysed by threonine synthase: thrC (ACE4RL_16505).
* D-Fructose 1,6-bisphosphate <=> D-Glyceraldehyde 3-phosphate. D-Fructose 1,6-bisphosphate <=> Glycerone phosphate + D-Glyceraldehyde 3-phosphate (R01068, EC 4.1.2.13). Catalysed by fructose-bisphosphate aldolase, class I: ACE4RL_05940.
* Prephenate => Phenylpyruvate. Prephenate <=> Phenylpyruvate + H2O + CO2 (R01373, EC 4.2.1.51). Catalysed by prephenate dehydratase: ACE4RL_17610.
* Phenylpyruvate => L-Phenylalanine. L-Phenylalanine + 2-Oxoglutarate <=> Phenylpyruvate + L-Glutamate (R00694, EC 2.6.1.1, 2.6.1.9). Catalysed by aspartate aminotransferase: ACE4RL_06435, ACE4RL_08350; aspartate aminotransferase: ACE4RL_17000; histidinol-phosphate aminotransferase: ACE4RL_03790, ACE4RL_09460.
* Prephenate => 3-(4-Hydroxyphenyl)pyruvate. Prephenate + NAD+ <=> 3-(4-Hydroxyphenyl)pyruvate + CO2 + NADH + H+ (R01728, EC 1.3.1.12). Catalysed by cyclohexadieny/prephenate dehydrogenase: ACE4RL_03785.
* 3-(4-Hydroxyphenyl)pyruvate => L-Tyrosine. L-Tyrosine + 2-Oxoglutarate <=> 3-(4-Hydroxyphenyl)pyruvate + L-Glutamate (R00734, EC 2.6.1.1, 2.6.1.9). Catalysed by aspartate aminotransferase: ACE4RL_06435, ACE4RL_08350; aspartate aminotransferase: ACE4RL_17000; histidinol-phosphate aminotransferase: ACE4RL_03790, ACE4RL_09460.
* L-Arogenate => L-Tyrosine. L-Arogenate + NAD+ <=> L-Tyrosine + CO2 + NADH + H+ (R00732, EC 1.3.1.43). Catalysed by cyclohexadieny/prephenate dehydrogenase: ACE4RL_03785.
* L-Arogenate => L-Phenylalanine. L-Arogenate <=> L-Phenylalanine + H2O + CO2 (R00691, EC 4.2.1.51). Catalysed by prephenate dehydratase: ACE4RL_17610.
* D-Ribose 5-phosphate => 5-Phospho-alpha-D-ribose 1-diphosphate. ATP + D-Ribose 5-phosphate <=> AMP + 5-Phospho-alpha-D-ribose 1-diphosphate (R01049, EC 2.7.6.1). Catalysed by ribose-phosphate pyrophosphokinase: ACE4RL_08060, ACE4RL_12080.
* L-Aspartate 4-semialdehyde => L-2,4-Diaminobutanoate. L-Glutamate + L-Aspartate 4-semialdehyde <=> 2-Oxoglutarate + L-2,4-Diaminobutanoate (R06977, EC 2.6.1.76). Catalysed by diaminobutyrate-2-oxoglutarate transaminase: ectB (ACE4RL_14020).
* Pyruvate => Oxaloacetate. ATP + Pyruvate + HCO3- <=> ADP + Orthophosphate + Oxaloacetate (R00344, EC 6.4.1.1). Catalysed by pyruvate carboxylase: pyc (ACE4RL_03625).
* 3-Methyl-2-oxobutanoic acid => alpha-Isopropylmalate. alpha-Isopropylmalate + CoA <=> Acetyl-CoA + 3-Methyl-2-oxobutanoic acid + H2O (R01213, EC 2.3.3.13). Catalysed by 2-isopropylmalate synthase: ACE4RL_09450, cimA (ACE4RL_14995).
* alpha-Isopropylmalate => (2R,3S)-3-Isopropylmalate. (2R,3S)-3-Isopropylmalate <=> alpha-Isopropylmalate (R10170, EC 4.2.1.33). Catalysed by 3-isopropylmalate/(R)-2-methylmalate dehydratase large subunit: leuC; 3-isopropylmalate/(R)-2-methylmalate dehydratase small subunit: leuD.
* (2R,3S)-3-Isopropylmalate => 4-Methyl-2-oxopentanoate. (2R,3S)-3-Isopropylmalate + NAD+ <=> 4-Methyl-2-oxopentanoate + CO2 + NADH + H+ (R10052, EC 1.1.1.85). Catalysed by 3-isopropylmalate dehydrogenase: leuB.
* L-Aspartate <=> Oxaloacetate. L-Aspartate + 2-Oxoglutarate <=> Oxaloacetate + L-Glutamate (R00355, EC 2.6.1.1). Catalysed by aspartate aminotransferase: ACE4RL_06435, ACE4RL_08350; aspartate aminotransferase: ACE4RL_17000.
* L-Aspartate => L-Asparagine. ATP + L-Aspartate + L-Glutamine + H2O <=> AMP + Diphosphate + L-Asparagine + L-Glutamate (R00578, EC 6.3.5.4). Catalysed by asparagine synthase (glutamine-hydrolysing): ACE4RL_10570, asnB (ACE4RL_17335).
* L-Glutamate => L-Glutamine. ATP + L-Glutamate + Ammonia <=> ADP + Orthophosphate + L-Glutamine (R00253, EC 6.3.1.2). Catalysed by glutamine synthetase: ACE4RL_07175, glnA (ACE4RL_12610).
* L-Glutamine => L-Glutamate. 2 L-Glutamate + NADP+ <=> L-Glutamine + 2-Oxoglutarate + NADPH + H+ (R00114, EC 1.4.1.13). Catalysed by glutamate synthase (NADPH) large chain: gltB (ACE4RL_05030); glutamate synthase (NADPH) small chain: ACE4RL_05025.
* L-Threonine <=> Glycine. L-Threonine <=> Glycine + Acetaldehyde (R00751, EC 4.1.2.48). Catalysed by threonine aldolase: ltaE (ACE4RL_08385).
* Glycine <=> L-Serine. 5,10-Methylenetetrahydrofolate + Glycine + H2O <=> Tetrahydrofolate + L-Serine (R00945, EC 2.1.2.1). Catalysed by glycine hydroxymethyltransferase: glyA (ACE4RL_13835).
* L-Serine => Pyruvate. L-Serine <=> Pyruvate + Ammonia (R00220, EC 4.3.1.17, 4.3.1.19). Catalysed by L-serine dehydratase: ACE4RL_04845; threonine dehydratase: ilvA.
* L-Ornithine => L-Proline. L-Ornithine <=> L-Proline + Ammonia (R00671, EC 4.3.1.12). Catalysed by ornithine cyclodeaminase: ACE4RL_13615.
* (S)-1-Pyrroline-5-carboxylate => L-Proline. L-Proline + NAD+ <=> (S)-1-Pyrroline-5-carboxylate + NADH + H+ (R01248, EC 1.5.1.2). Catalysed by pyrroline-5-carboxylate reductase: proC.
* O-Phospho-L-serine => L-Cysteine. O-Phospho-L-serine + Hydrogen sulfide <=> L-Cysteine + Orthophosphate (R07274, EC 2.5.1.47). Catalysed by cysteine synthase: ACE4RL_13400.
* L-Histidinol => L-Histidine. L-Histidinol + 2 NAD+ + H2O <=> L-Histidine + 2 NADH + 2 H+ (R01158, EC 1.1.1.23). Catalysed by histidinol dehydrogenase: hisD.
* L-Leucine <=> 4-Methyl-2-oxopentanoate. L-Leucine + 2-Oxoglutarate <=> 4-Methyl-2-oxopentanoate + L-Glutamate (R01090, EC 2.6.1.42). Catalysed by branched-chain amino acid aminotransferase: ACE4RL_08110.

[Modules complete in this genome]
* Valine/isoleucine biosynthesis, pyruvate => valine / 2-oxobutanoate => isoleucine (M00019)
* Serine biosynthesis, glycerate-3P => serine (M00020)
* Cysteine biosynthesis, serine => cysteine (M00021)
* Shikimate pathway, phosphoenolpyruvate + erythrose-4P => chorismate (M00022)
* Tryptophan biosynthesis, chorismate => tryptophan (M00023)
* Histidine biosynthesis, PRPP => histidine (M00026)
* Ornithine biosynthesis, glutamate => ornithine (M00028)
* Ectoine biosynthesis, aspartate => ectoine (M00033)
* Citrate cycle, first carbon oxidation, oxaloacetate => 2-oxoglutarate (M00010)
* Glycolysis, core module involving three-carbon compounds (M00002)
* PRPP biosynthesis, ribose-5P => PRPP (M00005)
* Pentose phosphate pathway, non-oxidative phase, fructose-6P => ribose-5P (M00007)
* Proline biosynthesis, glutamate => proline (M00015)
* Lysine biosynthesis, succinyl-DAP pathway, aspartate => lysine (M00016)
* Isoleucine biosynthesis, threonine => 2-oxobutanoate => isoleucine (M00570)
* Leucine biosynthesis, 2-oxoisovalerate => 2-oxoisocaproate (M00432)
* Arginine biosynthesis, ornithine => arginine (M00844)
